Carnobacterium_maltaromaticum_A39_bc83_testmultiplegenomes (TheMEMOLab/SalmonMicrobialGenomeAtlas_SMGA): genome-scale metabolic model of Carnobacterium maltaromaticum
File Carnobacterium_maltaromaticum_A39_bc83_testmultiplegenomes.mat in the GitHub repository TheMEMOLab/SalmonMicrobialGenomeAtlas_SMGA.

The model has 1099 reactions, 1014 metabolites and 1105 genes. Metabolites by compartment: cytosol 907, extracellular space 107.
The model file names no subsystems; reactions are grouped by the subsystem or pathway that their identifiers have in BiGG, VMH, KEGG or MetaCyc, so a group may be only a fragment of its pathway.

Subsystems (reactions, genes):
- Reactions with no subsystem: 267, 296
- Transport: 121, 247
- Exchange/demand reaction: 104, 0
- Purine metabolism: 75, 73
- Pyrimidine metabolism: 63, 51
- Fatty acid biosynthesis: 37, 17
- Phenylalanine, tyrosine and tryptophan biosynthesis: 21, 29
- Glycine, serine and threonine metabolism: 19, 40
- Porphyrin and chlorophyll metabolism: 18, 7
- Lipopolysaccharide biosynthesis: 16, 2
- Glycolysis / Gluconeogenesis: 15, 60
- Cysteine and methionine metabolism: 15, 23
- Arginine and proline metabolism: 15, 39
- Alanine, aspartate and glutamate metabolism: 14, 28
- Ubiquinone and other terpenoid-quinone biosynthesis: 14, 13
- Lysine biosynthesis: 13, 16
- Pentose phosphate pathway: 13, 17
- Nicotinate and nicotinamide metabolism: 12, 17
- Terpenoid backbone biosynthesis: 12, 26
- Amino sugar and nucleotide sugar metabolism: 11, 22
- Pantothenate and CoA biosynthesis: 10, 9
- Valine, leucine and isoleucine biosynthesis: 10, 13
- One carbon pool by folate: 9, 11
- Vitamin B6 metabolism: 7, 10
- Citrate cycle (TCA cycle): 7, 11
- Galactose metabolism: 7, 32
- Streptomycin biosynthesis: 7, 12
- Methane metabolism: 7, 7
- Glycerophospholipid metabolism: 7, 18
- Peptidoglycan biosynthesis: 7, 6
- Exchange and demand reactions: 6, 0
- Pentose and glucuronate interconversions: 6, 11
- Starch and sucrose metabolism: 6, 15
- Propanoate metabolism: 6, 12
- Fatty acid elongation: 6, 1
- Inositol phosphate metabolism: 6, 8
- biotin biosynthesis I: 6, 5
- Glutathione metabolism: 5, 9
- Pyruvate metabolism: 5, 5
- Folate biosynthesis: 5, 6
- Glyoxylate and dicarboxylate metabolism: 4, 4
- Valine, leucine and isoleucine degradation: 4, 2
- Butanoate metabolism: 4, 5
- Fructose and mannose metabolism: 4, 13
- Nitrogen metabolism: 3, 2
- D-Glutamine and D-glutamate metabolism: 3, 6
- D-Alanine metabolism: 3, 5
- Glycerolipid metabolism: 3, 10
- Riboflavin metabolism: 2, 1
- Phenylalanine metabolism: 2, 11
- Taurine and hypotaurine metabolism: 2, 4
- Carbon fixation in photosynthetic organisms: 2, 2
- Biotin metabolism: 2, 1
- Lysine degradation: 2, 2
- Benzoate degradation: 2, 4
- long-chain fatty acid activation: 2, 1
- Lipoic acid metabolism: 2, 4
- superpathway of chorismate metabolism: 2, 4
- glycerol-3-phosphate to cytochrome bo oxidase electron transfer: 2, 1
- Lipid A-core biosynthesis (E. coli K-12): 2, 0
- (aminomethyl)phosphonate degradation: 1, 3
- iron reduction and absorption: 1, 0
- pyruvate fermentation to acetate and lactate I: 1, 9
- pyruvate fermentation to ethanol II: 1, 1
- Fatty Acid Degradation: 1, 1
- superoxide radicals degradation: 1, 1
- Thiamine metabolism: 1, 2
- pentose phosphate pathway (oxidative branch) I: 1, 1
- Carbon fixation pathways in prokaryotes: 1, 1
- glycerol degradation V: 1, 7
- Histidine metabolism: 1, 2
- Tyrosine metabolism: 1, 1
- sedoheptulose bisphosphate bypass: 1, 2
- Synthesis and degradation of ketone bodies: 1, 1
- L-lysine biosynthesis I: 1, 1
- Tryptophan metabolism: 1, 0
- rubber biosynthesis: 1, 2
- poly(ribitol phosphate) wall teichoic acid biosynthesis I (B. subtilis): 1, 1
- Butirosin and neomycin biosynthesis: 1, 1
- formaldehyde oxidation II (glutathione-dependent): 1, 1
- Sulfur metabolism: 1, 2
- ophiobolin F biosynthesis: 1, 2
- 1,3-propanediol biosynthesis (engineered): 1, 1
- glycerol degradation I: 1, 3
- S-adenosyl-L-methionine cycle I: 1, 1
- Ascorbate and aldarate metabolism: 1, 1
- 9-decynoate biosynthesis: 1, 2
- enterobacterial common antigen biosynthesis: 1, 1
- L-ascorbate degradation I (bacterial, anaerobic): 1, 5
- ATP biosynthesis: 1, 8
- superpathway of methylglyoxal degradation: 1, 1
- aerobic respiration I (cytochrome c): 1, 7
- acetoin degradation: 1, 3
- heterolactic fermentation: 1, 3
- L-lysine degradation VII: 1, 0
- UDP-N-acetyl-beta-L-fucosamine biosynthesis: 1, 1
- methanogenesis from H2 and CO2: 1, 3

Biomass reaction GramNegativeBiomass auto biomass: 40.1102 ATP + 35.5403 H2O + 0.00280616 Thiamine diphosphate + 0.00280616 Nicotinamide adenine dinucleotide + 0.00280616 Fe2+ + 0.00280616 Iron (Fe3+) + 0.00280616 Nicotinamide adenine dinucleotide phosphate + 0.00280616 Reduced glutathione + 0.00280616 Coenzyme A + 0.0908319 UTP + 0.00280616 FMN + 0.00280616 Flavin adenine dinucleotide oxidized + 0.00280616 Pyridoxal 5'-phosphate + 0.127801 L-Methionine + 0.00280616 S-Adenosyl-L-methionine + 0.179456 L-Serine + 0.219088 L-Glutamate + 0.219088 L-Glutamine + 0.00280616 Protoheme + 0.135407 GTP + 0.200831 L-Aspartate + 0.427934 L-Alanine + 0.50987 Glycine + 0.00280616 UDP-N-acetyl-D-glucosamine + 0.285438 L-Lysine + 0.200831 L-Asparagine + 0.0841036 CTP + 0.00280616 Riboflavin + 0.246697 L-Arginine + 0.0472019 L-Tryptophan + 0.154519 L-Phenylalanine + 0.120677 L-Tyrosine + 0.0761465 L-Cysteine + 0.00280616 5,6,7,8-Tetrahydrofolate + 0.00280616 10-Formyltetrahydrofolate + 0.211073 L-Threonine + 0.00280616 Biotin + 0.375389 L-Leucine + 0.0210225 DATP + 0.0792636 L-Histidine + 0.352233 L-Valine + 0.00280616 5-Methyltetrahydrofolate + 0.184355 L-Proline + 0.00280616 Adenosylcobalamin + 0.011024 DGTP + 0.0210225 DTTP + 0.241799 L-Isoleucine + 0.011024 DCTP + 0.00280616 Siroheme + 0.0250106 Undecaprenyl diphosphate + 0.00280616 Manganese + 0.00280616 Zinc + 0.00280616 Putrescine + 0.00280616 Spermidine + 0.00280616 Potassium + 0.00280616 ACP + 0.00280616 Calcium + 0.00280616 Copper + 0.00280616 Magnesium + 0.00280616 Sulfate + 0.00280616 Chloride + 0.00280616 Co2+ + 0.00280616 Ubiquinone-8 + 0.00280616 Menaquinone 8 + 0.00280616 2-Demethylmenaquinone 8 + 0.0250106 Core oligosaccharide lipid A + 0.0311453 Phosphatidylglycerol (dioctadecanoyl, n-C18:0) + 0.0311453 Phosphatidylethanolamine (dioctadecanoyl, n-C18:0) + 0.0250106 PGP + 0.0311453 Cardiolipin (tetraoctadecanoyl, n-C18:0) + proteinsynth + dnarep + rnatrans => 40 ADP + 39.9972 Phosphate + 40 H+ + Biomass: total + 0.484611 Diphosphate + 0.00280616 5,6-Dimethylbenzimidazole + 0.00280616 Cobinamide + 0.00280616 Apoprotein + 0.0250106 PGPm1